KBase model GCF_000196135.1: Nicotinate and nicotinamide metabolism
Organism: Wolinella succinogenes DSM 1740
7 reactions and 6 genes.
The model file names no subsystems; reactions are grouped by the subsystem or pathway that their identifiers have in BiGG, VMH, KEGG or MetaCyc, so a group may be only a fragment of its pathway.

reaction | equation | compartment | EC | gene rule | PMID
rxn00077_c0: ATP:NAD+ 2'-phosphotransferase | ATP + NAD <=> NADP + ADP + H+ | cytosol | 2.7.1.23 | WS_RS07645 | -
rxn00338_c0: L-aspartate:oxygen oxidoreductase | O2 + L-Aspartate => H2O2 + H+ + Iminoaspartate | cytosol | 1.4.3.16 | WS_RS07570 | -
rxn02988_c0: glycerone phosphate:iminosuccinate alkyltransferase (cyclizing) | Glycerone-phosphate + Iminoaspartate => 2 H2O + Phosphate + Quinolinate | cytosol | 2.5.1.72 | WS_RS06100 | -
rxn02402_c0: Nicotinate-nucleotide:pyrophosphate phosphoribosyltransferase (carboxylating) | H+ + PRPP + Quinolinate => CO2 + PPi + Nicotinate ribonucleotide | cytosol | 2.4.2.19 | WS_RS06095 | -
rxn02155_c0: ATP:nicotinamide-nucleotide adenylyltransferase | ATP + Nicotinate ribonucleotide <=> PPi + Deamido-NAD | cytosol | 2.7.7.1, 2.7.7.18 | WS_RS03265 | -
rxn00138_c0: deamido-NAD+:ammonia ligase (AMP-forming) | ATP + NH3 + Deamido-NAD => NAD + PPi + AMP + 2 H+ | cytosol | 6.3.1.5, 6.3.5.1 | WS_RS01030 | -
rxn01265_c0: Nicotinate D-ribonucleotide:diphosphate phosphoribosyltransferase | PRPP + Niacin => PPi + Nicotinate ribonucleotide | cytosol | 2.4.2.11 | - | -

Genes: WS_RS06100, WS_RS06095, WS_RS03265, WS_RS07645, WS_RS07570, WS_RS01030